pfal_Ook (Chenmengpin/computational-biology): Glycerolipid metabolism
Organism: Plasmodium falciparum 3D7
9 reactions and 4 genes.

- 1-hexadecanoyl-2,3-dioctadecanoyl-sn-glycerol + H2O => diacylglycerol(plasmodium,C16:0,C18:0) + H+ + octadecanoate(n-C18:0) in the cytosol. triacylglycerol acylhydrolase (16:0/18:0/18:0), encoded by PNPLA3 [PF3D7_0924000] or PF3D7_1427100 or PF3D7_1126600.
- Triacylglycerol(18:0/18:1(9Z)/16:0)or1-palmitoyl-2-stearoyl-3-oleoyl-glycerol + H2O => diacylglycerol(plasmodium,C18:0,C18:1) + H+ + Hexadecanoate(n-C16:0) in the cytosol. triacylglycerol acylhydrolase (18:0/18:1(9Z)/16:0), encoded by PNPLA3 [PF3D7_0924000] or PF3D7_1427100 or PF3D7_1126600.
- diacylglycerol(plasmodium,C18:0,C18:1) + H2O => 1-monoacylglycerol(18:0) + H+ + octadecenoate(n-C18:1) in the cytosol. 1,2-diacyl-sn-glycerol acylhydrolase (C18:0, C18:1), encoded by PNPLA3 [PF3D7_0924000] or PF3D7_1427100 or PF3D7_1126600.
- 1-monoacylglycerol(18:0) + H2O => Glycerol + H+ + octadecanoate(n-C18:0) in the cytosol. 1-acylglycerol acylhydrolase (18:0), encoded by XL2 [PF3D7_1001600].
- 1-(9Z-octadecenoyl)-2,3-di-(9Z,12Z-octadecadienoyl)-sn-glycerol + H2O => diacylglycerol(plasmodium,C18:1,C18:2) + H+ + linoleicacid(allcisC18:2)n-6 in the cytosol. triacylglycerol acylhydrolase (18:1/18:2/18:2), encoded by PNPLA3 [PF3D7_0924000] or PF3D7_1427100 or PF3D7_1126600.
- 1,2-dioctadecanoyl-3-(9Z-octadecenoyl)-sn-glycerol + H2O => diacylglycerol(plasmodium,C18:0,C18:0) + H+ + octadecenoate(n-C18:1) in the cytosol. triacylglycerol acylhydrolase (18:1/18:2/18:2), encoded by PNPLA3 [PF3D7_0924000] or PF3D7_1427100 or PF3D7_1126600.
- 1-monoacylglycerol(16:0) + H2O => Glycerol + H+ + Hexadecanoate(n-C16:0) in the cytosol. 1-acylglycerol acylhydrolase (16:0), encoded by XL2 [PF3D7_1001600].
- diacylglycerol(plasmodium,C18:0,C18:2) + H2O => 1-monoacylglycerol(18:1) + H+ + octadecenoate(n-C18:1) in the cytosol. 1,2-diacyl-sn-glycerol acylhydrolase (18:1,18:1), encoded by PNPLA3 [PF3D7_0924000] or PF3D7_1427100 or PF3D7_1126600.
- 1-monoacylglycerol(18:1) + H2O => Glycerol + H+ + octadecenoate(n-C18:1) in the cytosol. 1-acylglycerol acylhydrolase (18:1(11Z)), encoded by XL2 [PF3D7_1001600].